Cardiolipin Biosynthesis CL(15:0/a-17:0/21:0/i-21:0) (SMP0663197)

Organism: Rattus norvegicus
Category: Metabolite Pathway / Metabolic
Propagated by homology from SMP0222685

Description:
Cardiolipin (CL) is an important component of the inner mitochondrial membrane where it constitutes about 20% of the total lipid composition. It is essential for the optimal function of numerous enzymes that are involved in mitochondrial energy metabolism (Wikipedia). Cardiolipin biosynthesis occurs mainly in the mitochondria, but there also exists an alternative synthesis route for CDP-diacylglycerol that takes place in the endoplasmic reticulum. This second route may supplement this pathway. All membrane-localized enzymes are coloured dark green in the image. First, dihydroxyacetone phosphate (or glycerone phosphate) from glycolysis is used by the cytosolic enzyme glycerol-3-phosphate dehydrogenase [NAD(+)] to synthesize sn-glycerol 3-phosphate. Second, the mitochondrial outer membrane enzyme glycerol-3-phosphate acyltransferase esterifies an acyl-group to the sn-1 position of sn-glycerol 3-phosphate to form 1-acyl-sn-glycerol 3-phosphate (lysophosphatidic acid or LPA). Third, the enzyme 1-acyl-sn-glycerol-3-phosphate acyltransferase converts LPA into phosphatidic acid (PA or 1,2-diacyl-sn-glycerol 3-phosphate) by esterifying an acyl-group to the sn-2 position of the glycerol backbone. PA is then transferred to the inner mitochondrial membrane to continue cardiolipin synthesis. Fourth, magnesium-dependent phosphatidate cytidylyltransferase catalyzes the conversion of PA into CDP-diacylglycerol. Fifth, CDP-diacylglycerol--glycerol-3-phosphate 3-phosphatidyltransferase synthesizes phosphatidylglycerophosphate (PGP). Sixth, phosphatidylglycerophosphatase and protein-tyrosine phosphatase dephosphorylates PGP to form phosphatidylglycerol (PG). Last, cardiolipin synthase catalyzes the synthesis of cardiolipin by transferring a phosphatidyl group from a second CDP-diacylglycerol to PG. It requires a divalent metal cation cofactor.

References:
PMID 15057822, PMID 22673903, PMID 15489334, PMID 15632090